S75_minglc_871_04-11-2021 (andreas-wagner-uzh/community-assembly-2022): Benzoate degradation
Organism: an organism or community that the file does not name
12 reactions.
The model file names no subsystems; reactions are grouped by the subsystem or pathway that their identifiers have in BiGG, VMH, KEGG or MetaCyc, so a group may be only a fragment of its pathway.

reaction | equation | compartment | EC | gene rule | PMID
R02763: rxn01994 | 3-Carboxy-2-hydroxymuconate semialdehyde -> CO2 + 2-Hydroxymuconic semialdehyde | cytosol | - | - | -
R04488: rxn11610 | H2O + 4-Carboxy-2-hydroxymuconate semialdehyde -> for + 4-Methylene-2-oxoglutarate | cytosol | - | - | -
R05078: rxn03442 | H2O + 4-Methylene-2-oxoglutarate -> Parapyruvate | cytosol | - | - | -
R00008: 4-Hydroxy-4-methyl-2-oxoglutarate pyruvate-lyase | Parapyruvate <-> 2 Pyruvate | cytosol | - | - | -
R01297: 4-hydroxybenzoate,NADH:oxygen oxidoreductase (1-hydroxylating, | NADH + O2 + H+ + 4hbz -> H2O + NAD + CO2 + Quinol | cytosol | - | - | -
R00816: Catechol:oxygen 2,3-oxidoreductase(decyclizing) | O2 + Catechol -> 2-Hydroxymuconic semialdehyde | cytosol | - | - | -
R04478: 2-Hydroxy-4-oxobutane-1,2,4-tricarboxylate 2,3-hydro-lyase | H2O + 4-Oxalomesaconate -> 4-Carboxy-4-hydroxy-2-oxoadipate | cytosol | - | - | -
R00817: Catechol:oxygen 1,2-oxidoreductase(decyclizing) | O2 + Catechol -> cis,cis-Muconate | cytosol | - | - | -
R04278: 2-Hydroxy-2-hydropyrone-4,6-dicarboxylate:NAD+ 6-oxidoreductase | NAD + 2-Hydroxy-2-hydropyrone-4,6-dicarboxylate -> NADH + H+ + 2-Pyrone-4,6-dicarboxylate | cytosol | - | - | -
R04277: 2-Pyrone-4,6-dicarboxylate lactonohydrolase | H2O + 2-Pyrone-4,6-dicarboxylate -> 4-Carboxy-2-hydroxyhexa-2,4-dienedioate | cytosol | - | - | -
R03307: 2-Carboxy-2,5-dihydro-5-oxofuran-2-acetate lyase (decyclizing) | 4-Carboxymuconolactone <-> 3-Carboxy-cis,cis-muconate | cytosol | - | - | -
R01300: 4-Hydroxybenzoate:CoA ligase (AMP-forming) | ATP + CoA + 4hbz -> PPi + AMP + 4-Hydroxybenzoyl-CoA | cytosol | - | - | -